Pyrimidine catabolism in Micrococcus luteus SK58
Subsystem of AGORA2 Micrococcus luteus SK58, a genome-scale metabolic model of Micrococcus luteus SK58, version 2.01. It holds 10 reactions and 6 genes.
Reactions are grouped by the subsystem they have in other AGORA2 strains.

1. DUTP Diphosphatase, EC 3.6.1.-, 3.6.1.23, 3.6.1.9
   dUTP + H2O -> dUMP + H+ + Diphosphate  (cytoplasm)
   Genes: HMPREF0569_RS11505
   Rhea 10251; KEGG R02100; MetaNetX MNXR97822

2. 5-Nucleotidase (dUMP), EC 3.1.3.5, 3.1.3.89
   dUMP + H2O -> Deoxyuridine + phosphate  (cytoplasm)
   Genes: HMPREF0569_RS11290 or HMPREF0569_RS11295
   Rhea 29358; KEGG R02102; MetaNetX MNXR102028

3. 5-Nucleotidase (dCMP), EC 3.1.3.5, 3.1.3.89
   dCMP + H2O -> Deoxycytidine + phosphate  (cytoplasm)
   Genes: HMPREF0569_RS11290 or HMPREF0569_RS11295
   Rhea 29366; KEGG R01664; MetaNetX MNXR102033

4. Deoxycytidine Deaminase, EC 3.5.4.5
   Deoxycytidine + H2O + H+ -> Deoxyuridine + Ammonium  (cytoplasm)
   Genes: HMPREF0569_RS07020
   Rhea 13436; KEGG R02485; MetaNetX MNXR97207

5. 5-Nucleotidase (CMP), EC 3.1.3.5, 3.1.3.91
   CMP + H2O -> Cytidine + phosphate  (cytoplasm)
   Genes: HMPREF0569_RS11290 or HMPREF0569_RS11295
   Rhea 29370; KEGG R00511; MetaNetX MNXR102034

6. Cytidine Deaminase, EC 3.5.4.5
   Cytidine + H2O + H+ -> Ammonium + Uridine  (cytoplasm)
   Genes: HMPREF0569_RS07020
   Rhea 16072; KEGG R01878; MetaNetX MNXR97039

7. 5-Nucleotidase (dTMP), EC 3.1.3.35, 3.1.3.5, 3.1.3.89
   dTMP + H2O -> phosphate + Thymidine  (cytoplasm)
   Genes: HMPREF0569_RS11290 or HMPREF0569_RS11295
   Rhea 11083; KEGG R01569; MetaNetX MNXR102035

8. Thymidine Phosphorylase, EC 2.4.2.2, 2.4.2.4
   phosphate + Thymidine <-> 2-Deoxy-D-ribose 1-phosphate + Thymine  (cytoplasm)
   Genes: HMPREF0569_RS07015
   KEGG R01570; MetaNetX MNXR104887

9. P1,P4-Bis(5-nucleosyl)-tetraphosphate nucleotidohydrolase, EC 3.6.1.17
   H2O + P1,P4-Bis(5-uridyl) tetraphosphate; UppppU <-> 2 H+ + UMP + UTP  (cytoplasm)
   Genes: HMPREF0569_RS00530
   MetaNetX MNXR73713

10. 5-Nucleotidase (UMP), EC 3.1.3.5
   H2O + UMP -> phosphate + Uridine  (cytoplasm)
   Genes: HMPREF0569_RS11295 or HMPREF0569_RS11290
   Rhea 29362; KEGG R00963; MetaNetX MNXR102032

Genes: HMPREF0569_RS07020, HMPREF0569_RS11505, HMPREF0569_RS11290, HMPREF0569_RS11295, HMPREF0569_RS07015, HMPREF0569_RS00530